pyruvate fermentation to butanoate in an organism or community that the file does not name
Subsystem of BC (cumbof/muODE), a genome-scale metabolic model of an organism or community that the file does not name. It holds 4 reactions and 2 genes.

- ATP + Butyrate <=> ADP + Butanoylphosphate in the cytosol. ATP:butanoate 1-phosphotransferase (EC 2.7.2.7, 2.7.2.1, 2.7.2.15, 2.7.2.14), encoded by CP022412_2_263.
- H+ + ATP + Isobutyrate <=> ADP + 2-Methylpropionyl phosphate in the cytosol. ATP:branched-chain-fatty-acid 1-phosphotransferase (EC 2.7.2.7, 2.7.2.1, 2.7.2.15, 2.7.2.14), encoded by CP022412_2_263.
- CO2 + H+ + Acetyl-CoA + 2 Reducedferredoxin <=> Pyruvate + CoA + 2 Oxidizedferredoxin in the cytosol. pyruvate ferredoxin oxidoreductase (EC 1.2.7.1), no gene assigned.
- 2 NADH + 2 Oxidizedferredoxin + Crotonyl-CoA => 2 NAD + Butyryl-CoA + 2 Reducedferredoxin in the cytosol. Butyryl-CoA dehydrogenase (Etf complex) (EC 1.3.1.109), encoded by CP022412_2_3340.

Genes: CP022412_2_263, CP022412_2_3340